Biosynthesis of vancomycin group antibiotics in Methanoculleus bourgensis (strain ATCC 43281 / DSM 3045 / OCM 15 / MS2)
Subsystem of Path2Models BMID000000142677, a genome-scale metabolic model of Methanoculleus bourgensis (strain ATCC 43281 / DSM 3045 / OCM 15 / MS2). It holds 1 reaction and 1 gene.
The model assigns no subsystems; reactions are grouped by the KEGG pathway of their KEGG reaction, so a group may be only a fragment of its pathway. Arrows are two-way because the pipeline did not curate directions.

- H2O + dTDP-4-dehydro-6-deoxy-alpha-D-glucose <=> dTDP-alpha-D-glucose in the intracellular. dTDPglucose 4,6-hydro-lyase (EC 4.2.1.46), encoded by BN140_RS08955 [BN140_1793]. KEGG R06513.